Pentose phosphate pathway in Brevibacterium senegalense
Subsystem of EMBL GEMs Brevibacterium senegalense, a genome-scale metabolic model of Brevibacterium senegalense. It holds 6 reactions and 6 genes.
The model file names no subsystems; reactions are grouped by the subsystem or pathway that their identifiers have in BiGG, VMH, KEGG or MetaCyc, so a group may be only a fragment of its pathway.

1. Phosphogluconate dehydrogenase (GND), EC 1.1.1.44
   6-Phospho-D-gluconate + NADP+ -> CO2 + NADPH + D-Ribulose 5-phosphate  (cytosol)

2. Ribulose 5-phosphate 3-epimerase (RPE), EC 5.1.3.1
   D-Ribulose 5-phosphate <-> D-Xylulose 5-phosphate  (cytosol)
   Genes: WP_019157506.1

3. Transketolase (TKT1), EC 2.2.1.1
   Alpha-D-Ribose 5-phosphate + D-Xylulose 5-phosphate <-> Glyceraldehyde 3-phosphate + Sedoheptulose 7-phosphate  (cytosol)
   Genes: WP_019157463.1

4. Transaldolase (TALA), EC 2.2.1.2
   Glyceraldehyde 3-phosphate + Sedoheptulose 7-phosphate <-> D-Erythrose 4-phosphate + D-Fructose 6-phosphate  (cytosol)
   Genes: WP_019157464.1

5. Transketolase (TKT2), EC 2.2.1.1
   D-Erythrose 4-phosphate + D-Xylulose 5-phosphate <-> D-Fructose 6-phosphate + Glyceraldehyde 3-phosphate  (cytosol)
   Genes: WP_019157463.1

6. Ribose-5-phosphate isomerase (RPI), EC 5.3.1.6
   Alpha-D-Ribose 5-phosphate <-> D-Ribulose 5-phosphate  (cytosol)
   Genes: WP_019157290.1 or WP_019157771.1 or WP_019159239.1